One subsystem of AGORA2 Helicobacter pylori Hp P 8b, a genome-scale metabolic model of Helicobacter pylori Hp P 8b, version 2.01: 14 reactions and 10 genes.
Reactions are grouped by the subsystem they have in other AGORA2 strains.

1. 1-deoxy-D-xylulose 5-phosphate synthase, EC 4.1.3.37
   Glyceraldehyde 3-phosphate + H+ + Pyruvate → CO2 + 1-deoxy-D-xylulose 5-phosphate  (cytoplasm)
   Genes: 992105.3.447.peg

2. 1-deoxy-D-xylulose reductoisomerase, reversible, EC 1.1.1.267
   1-deoxy-D-xylulose 5-phosphate + H+ + NADPH ⇌ 2-C-methyl-D-erythritol 4-phosphate + NADP+  (cytoplasm)
   Genes: AYS22_RS01460 or WP_000260749.1

3. 2-C-methyl-D-erythritol 4-phosphate cytidylyltransferase, EC 2.7.7.60
   2-C-methyl-D-erythritol 4-phosphate + CTP + H+ → 4-(cytidine 5-diphospho)-2-C-methyl-D-erythritol + Diphosphate  (cytoplasm)
   Genes: AYS22_RS02505

4. 4-(cytidine 5-diphospho)-2-C-methyl-D-erythritol kinase, EC 2.7.1.148
   4-(cytidine 5-diphospho)-2-C-methyl-D-erythritol + ATP → 2-phospho-4-(cytidine 5-diphospho)-2-C-methyl-D-erythritol + ADP + H+  (cytoplasm)
   Genes: AYS22_RS07585

5. 2-C-methyl-D-erythritol 2,4-cyclodiphosphate synthase, EC 4.6.1.12
   2-phospho-4-(cytidine 5-diphospho)-2-C-methyl-D-erythritol → 2-C-methyl-D-erythritol 2,4-cyclodiphosphate + CMP  (cytoplasm)
   Genes: AYS22_RS02505

6. 2C-methyl-D-erythritol 2,4 cyclodiphosphate dehydratase, EC 1.17.7.1
   2-C-methyl-D-erythritol 2,4-cyclodiphosphate + NADH → 1-hydroxy-2-methyl-2-(E)-butenyl 4-diphosphate + H2O + NAD+  (cytoplasm)
   Genes: AYS22_RS03235

7. 1-hydroxy-2-methyl-2-(E)-butenyl 4-diphosphate reductase (dmpp), EC 1.17.1.2
   1-hydroxy-2-methyl-2-(E)-butenyl 4-diphosphate + H+ + NADH → Dimethylallyl diphosphate + H2O + NAD+  (cytoplasm)
   Genes: AYS22_RS05355 or WP_000403563.1

8. 4-hydroxy-3-methylbut-2-enyl diphosphate reductase (NADP), reversible, EC 1.17.1.2
   1-hydroxy-2-methyl-2-(E)-butenyl 4-diphosphate + H+ + NADPH ⇌ Dimethylallyl diphosphate + H2O + NADP+  (cytoplasm)
   Genes: AYS22_RS05355 or WP_000403563.1

9. dimethylallyl-diphosphate:leachianone-G 2-dimethylallyltransferase
   Dimethylallyl diphosphate + Leachianone G ⇌ Diphosphate + Sophoraflavanone G  (cytoplasm)
   Genes: WP_000046470.1 or AYS22_RS07445

10. 1-hydroxy-2-methyl-2-(E)-butenyl 4-diphosphate reductase (ipdp), EC 1.17.1.2
   1-hydroxy-2-methyl-2-(E)-butenyl 4-diphosphate + H+ + NADH → H2O + Isopentenyl diphosphate + NAD+  (cytoplasm)
   Genes: WP_000403563.1 or AYS22_RS05355

11. all-trans-Heptaprenyltransferase, EC 2.5.1.90
   all-trans-Heptaprenyl diphosphate + Isopentenyl diphosphate → all-trans-Octaprenyl diphosphate + Diphosphate  (cytoplasm)

12. trans-hexaprenyltranstransferase, EC 2.5.1.30
   all-trans-Hexaprenyl diphosphate + Isopentenyl diphosphate → all-trans-Heptaprenyl diphosphate + Diphosphate  (cytoplasm)

13. Hexaprenyl-pyrophosphate-synthase, EC 2.5.1.83
   Farnesyl diphosphate + 3 Isopentenyl diphosphate → all-trans-Hexaprenyl diphosphate + 3 Diphosphate  (cytoplasm)

14. isopentenyl-diphosphateNAD(P)+ oxidoreductase, EC 1.17.1.2
   1-hydroxy-2-methyl-2-(E)-butenyl 4-diphosphate + H+ + NADPH → H2O + Isopentenyl diphosphate + NADP+  (cytoplasm)
   Genes: AYS22_RS05355 or WP_000403563.1

Subsystem: Terpenoid backbone biosynthesis